EMBL GEMs Peptoniphilus obesi ph1: Methylglyoxal Metabolism
Organism: Peptoniphilus obesi ph1
4 reactions and 3 genes.
The model file names no subsystems; reactions are grouped by the subsystem or pathway that their identifiers have in BiGG, VMH, KEGG or MetaCyc, so a group may be only a fragment of its pathway.

- H2O + (R)-S-Lactoylglutathione => Reduced glutathione + H+ + D-Lactate in the cytosol. Hydroxyacylglutathione hydrolase (EC 3.1.2.6), encoded by WP_019132505.1.
- Dihydroxyacetone phosphate => Methylglyoxal + Phosphate in the cytosol. Methylglyoxal synthase (EC 4.2.3.3), encoded by WP_019132054.1 (can also be spontaneous).
- H+ + Methylglyoxal + NADPH => Acetol + NADP+ in the cytosol. Aldose reductase (methylglyoxal) (EC 1.1.1.-), no gene assigned.
- H+ + Methylglyoxal + NADH => D-Lactaldehyde + NAD+ in the cytosol. D-Lactaldehyde:NAD+ 1-oxidoreductase (EC 1.1.1.79), encoded by WP_019132717.1.